Biosynthesis of nucleotide sugars - Pseudomonas trivialis
KEGG pathway ptv01250
Organism: Pseudomonas trivialis (Prokaryotes > Bacteria > other Gammaproteobacteria > Pseudomonas)
Projected from a reference pathway through KEGG orthologs, so not all of it need apply to this organism.
Class: Pathway map

[UDP-MurNAc biosynthesis, Fru-6P => UDP-MurNAc (module M00995, complete in this genome)]
(1) D-Fructose 6-phosphate => D-Glucosamine 6-phosphate. L-Glutamine + D-Fructose 6-phosphate <=> L-Glutamate + D-Glucosamine 6-phosphate (R00768, EC 2.6.1.16). Catalysed by glutamine---fructose-6-phosphate transaminase (isomerizing): AA957_14540, AA957_19735.
(2) D-Glucosamine 6-phosphate => alpha-D-Glucosamine 1-phosphate. alpha-D-Glucosamine 1-phosphate <=> D-Glucosamine 6-phosphate (R02060, EC 5.4.2.10). Catalysed by phosphoglucosamine mutase: glmM (AA957_18670).
(3) alpha-D-Glucosamine 1-phosphate => N-Acetyl-alpha-D-glucosamine 1-phosphate. Acetyl-CoA + alpha-D-Glucosamine 1-phosphate <=> CoA + N-Acetyl-alpha-D-glucosamine 1-phosphate (R05332, EC 2.3.1.157). Catalysed by bifunctional UDP-N-acetylglucosamine pyrophosphorylase / glucosamine-1-phosphate N-acetyltransferase: AA957_01210, glmU (AA957_14530).
(4) N-Acetyl-alpha-D-glucosamine 1-phosphate => UDP-N-acetyl-alpha-D-glucosamine. UTP + N-Acetyl-alpha-D-glucosamine 1-phosphate <=> Diphosphate + UDP-N-acetyl-alpha-D-glucosamine (R00416, EC 2.7.7.23). Catalysed by bifunctional UDP-N-acetylglucosamine pyrophosphorylase / glucosamine-1-phosphate N-acetyltransferase: AA957_01210, glmU.
(5) UDP-N-acetyl-alpha-D-glucosamine => UDP-N-acetyl-3-(1-carboxyvinyl)-D-glucosamine. Phosphoenolpyruvate + UDP-N-acetyl-alpha-D-glucosamine <=> UDP-N-acetyl-3-(1-carboxyvinyl)-D-glucosamine + Orthophosphate (R00660, EC 2.5.1.7). Catalysed by UDP-N-acetylglucosamine 1-carboxyvinyltransferase: AA957_09510.
(6) UDP-N-acetyl-3-(1-carboxyvinyl)-D-glucosamine => UDP-N-acetylmuramate. UDP-N-acetylmuramate + NAD+ <=> UDP-N-acetyl-3-(1-carboxyvinyl)-D-glucosamine + NADH + H+ (R03191, EC 1.3.1.98). Catalysed by UDP-N-acetylmuramate dehydrogenase: AA957_26010. Alternatively: UDP-N-acetylmuramate + NADP+ <=> UDP-N-acetyl-3-(1-carboxyvinyl)-D-glucosamine + NADPH + H+ (R03192, EC 1.3.1.98). Catalysed by UDP-N-acetylmuramate dehydrogenase: AA957_26010.

[CMP-KDO biosynthesis, ribulose-5P => CMP-KDO (module M00063, complete in this genome)]
(1) D-Ribulose 5-phosphate => D-Arabinose 5-phosphate. D-Arabinose 5-phosphate <=> D-Ribulose 5-phosphate (R01530, EC 5.3.1.13). Catalysed by arabinose-5-phosphate isomerase: AA957_09545.
(2) D-Arabinose 5-phosphate => 3-Deoxy-D-manno-octulosonate 8-phosphate. 3-Deoxy-D-manno-octulosonate 8-phosphate + Orthophosphate <=> Phosphoenolpyruvate + D-Arabinose 5-phosphate + H2O (R03254, EC 2.5.1.55). Catalysed by 2-dehydro-3-deoxyphosphooctonate aldolase (KDO 8-P synthase): AA957_07660.
(3) 3-Deoxy-D-manno-octulosonate 8-phosphate => 3-Deoxy-D-manno-octulosonate. 3-Deoxy-D-manno-octulosonate 8-phosphate + H2O <=> 3-Deoxy-D-manno-octulosonate + Orthophosphate (R03350, EC 3.1.3.45). Catalysed by 3-deoxy-D-manno-octulosonate 8-phosphate phosphatase (KDO 8-P phosphatase): AA957_09550.
(4) 3-Deoxy-D-manno-octulosonate => CMP-3-deoxy-D-manno-octulosonate. CTP + 3-Deoxy-D-manno-octulosonate <=> Diphosphate + CMP-3-deoxy-D-manno-octulosonate (R03351, EC 2.7.7.38). Catalysed by 3-deoxy-manno-octulosonate cytidylyltransferase (CMP-KDO synthetase): AA957_26000.

[dTDP-L-Rha biosynthesis, Glc-1P => dTDP-L-Rha (module M00793, complete in this genome)]
(1) D-Glucose 1-phosphate => dTDP-glucose. dTTP + D-Glucose 1-phosphate <=> Diphosphate + dTDP-glucose (R02328, EC 2.7.7.24). Catalysed by glucose-1-phosphate thymidylyltransferase: AA957_13005.
(2) dTDP-glucose => dTDP-4-oxo-6-deoxy-D-glucose. dTDP-glucose <=> dTDP-4-oxo-6-deoxy-D-glucose + H2O (R06513, EC 4.2.1.46). Catalysed by dTDP-glucose 4,6-dehydratase: AA957_13000.
(3) dTDP-4-oxo-6-deoxy-D-glucose <=> dTDP-4-dehydro-beta-L-rhamnose (R06514, EC 5.1.3.13). Catalysed by dTDP-4-dehydrorhamnose 3,5-epimerase: AA957_13010.
(4) dTDP-4-dehydro-beta-L-rhamnose => dTDP-L-rhamnose. dTDP-L-rhamnose + NADP+ <=> dTDP-4-dehydro-beta-L-rhamnose + NADPH + H+ (R02777, EC 1.1.1.133). Catalysed by dTDP-4-dehydrorhamnose reductase: AA957_13015, AA957_17655.

[UDP-L-FucNAc biosynthesis, UDP-GlcNAc => UDP-L-FucNAc (module M00923, complete in this genome)]
(1) UDP-N-acetyl-alpha-D-glucosamine => UDP-2-acetamido-2,6-dideoxy-beta-L-arabino-hexos-4-ulose. UDP-N-acetyl-alpha-D-glucosamine <=> UDP-2-acetamido-2,6-dideoxy-beta-L-arabino-hexos-4-ulose + H2O (R09697, EC 4.2.1.115). Catalysed by UDP-N-acetylglucosamine 4,6-dehydratase: AA957_05815.
(2) UDP-2-acetamido-2,6-dideoxy-beta-L-arabino-hexos-4-ulose <=> UDP-2-acetamido-2,6-dideoxy-beta-L-lyxo-4-hexulose (R12553, EC 1.1.1.367). Catalysed by UDP-2-acetamido-2,6-beta-L-arabino-hexul-4-ose reductase: AA957_05810.
(3) UDP-2-acetamido-2,6-dideoxy-beta-L-lyxo-4-hexulose => UDP-2-acetamido-2,6-dideoxy-beta-L-talose. UDP-2-acetamido-2,6-dideoxy-beta-L-lyxo-4-hexulose + NADPH + H+ <=> UDP-2-acetamido-2,6-dideoxy-beta-L-talose + NADP+ (R12552, EC 1.1.1.367). Catalysed by UDP-2-acetamido-2,6-beta-L-arabino-hexul-4-ose reductase: AA957_05810.
(4) UDP-2-acetamido-2,6-dideoxy-beta-L-talose <=> UDP-N-acetyl-beta-L-fucosamine (R10676, EC 5.1.3.28). Catalysed by UDP-N-acetyl-L-fucosamine synthase: AA957_05805.

[UDP-MurNAc biosynthesis, anhMurNAc => UDP-MurNAc (module M00996, complete in this genome)]
(1) 1,6-Anhydro-N-acetyl-beta-muramate => N-Acetylmuramic acid 6-phosphate. ATP + 1,6-Anhydro-N-acetyl-beta-muramate + H2O <=> ADP + N-Acetylmuramic acid 6-phosphate (R12755, EC 2.7.1.170). Catalysed by anhydro-N-acetylmuramic acid kinase: AA957_17300.
(2) N-Acetylmuramic acid 6-phosphate => N-Acetylmuramate. N-Acetylmuramic acid 6-phosphate + H2O <=> N-Acetylmuramate + Orthophosphate (R11785, EC 3.1.3.105). Catalysed by N-acetyl-D-muramate 6-phosphate phosphatase: AA957_05985.
(3) N-Acetylmuramate => N-Acetylmuramic acid alpha-1-phosphate. N-Acetylmuramate + ATP <=> N-Acetylmuramic acid alpha-1-phosphate + ADP (R11024, EC 2.7.1.221). Catalysed by N-acetylmuramate 1-kinase: AA957_17150.
(4) N-Acetylmuramic acid alpha-1-phosphate => UDP-N-acetylmuramate. N-Acetylmuramic acid alpha-1-phosphate + UTP <=> UDP-N-acetylmuramate + Diphosphate (R11025, EC 2.7.7.99). Catalysed by N-acetyl-alpha-D-muramate 1-phosphate uridylyltransferase: AA957_17155.

[UDP-Glc biosynthesis, Glc => UDP-Glc (module M00549, complete in this genome)]
(1) alpha-D-Glucose => alpha-D-Glucose 6-phosphate. ATP + alpha-D-Glucose <=> ADP + alpha-D-Glucose 6-phosphate (R01786, EC 2.7.1.2). Catalysed by glucokinase: AA957_20050.
(2) alpha-D-Glucose 6-phosphate => D-Glucose 1-phosphate. D-Glucose 1-phosphate <=> alpha-D-Glucose 6-phosphate (R00959, EC 5.4.2.2). Catalysed by phosphoglucomutase: AA957_00370; phosphomannomutase / phosphoglucomutase: AA957_15200.
(3) D-Glucose 1-phosphate => UDP-glucose. UTP + D-Glucose 1-phosphate <=> Diphosphate + UDP-glucose (R00289, EC 2.7.7.9). Catalysed by UTP--glucose-1-phosphate uridylyltransferase: AA957_29025.

[UDP-QuiNAc biosynthesis, UDP-GlcNAc => UDP-QuiNAc (module M01009, complete in this genome)]
(1) UDP-N-acetyl-alpha-D-glucosamine => UDP-2-acetamido-4-dehydro-2,6-dideoxyglucose. UDP-N-acetyl-alpha-D-glucosamine <=> UDP-2-acetamido-4-dehydro-2,6-dideoxyglucose + H2O (R10266, EC 4.2.1.135). Catalysed by UDP-N-acetylglucosamine 4,6-dehydratase: AA957_05785.
(2) UDP-2-acetamido-4-dehydro-2,6-dideoxyglucose => UDP-2-acetamido-2,6-dideoxy-alpha-D-glucose. UDP-2-acetamido-4-dehydro-2,6-dideoxyglucose + NADPH + H+ <=> UDP-2-acetamido-2,6-dideoxy-alpha-D-glucose + NADP+ (R12556, EC 1.1.1.426). Catalysed by UDP-N-acetyl-alpha-D-quinovosamine dehydrogenase: AA957_05795. Alternatively: UDP-2-acetamido-4-dehydro-2,6-dideoxyglucose + NADH + H+ <=> UDP-2-acetamido-2,6-dideoxy-alpha-D-glucose + NAD+ (R12760, EC 1.1.1.426). Catalysed by UDP-N-acetyl-alpha-D-quinovosamine dehydrogenase: AA957_05795.

[GDP-Man biosynthesis, Fru-6P => GDP-Man (module M01000, complete in this genome)]
(1) D-Fructose 6-phosphate <=> D-Mannose 6-phosphate. D-Mannose 6-phosphate <=> D-Fructose 6-phosphate (R00772, EC 5.3.1.8). Catalysed by mannose-1-phosphate guanylyltransferase / mannose-6-phosphate isomerase: AA957_04465, AA957_09105.
(2) D-Mannose 6-phosphate <=> D-Mannose 1-phosphate (R01818, EC 5.4.2.8). Catalysed by phosphomannomutase / phosphoglucomutase: AA957_15200.
(3) D-Mannose 1-phosphate => GDP-mannose. GTP + D-Mannose 1-phosphate <=> Diphosphate + GDP-mannose (R00885, EC 2.7.7.13). Catalysed by mannose-1-phosphate guanylyltransferase: cpsB (AA957_26915); mannose-1-phosphate guanylyltransferase / mannose-6-phosphate isomerase: AA957_04465, AA957_09105.

[GDP-L-Fuc biosynthesis, GDP-Man => GDP-L-Fuc (module M01016, complete in this genome)]
(1) GDP-mannose => GDP-4-dehydro-6-deoxy-D-mannose. GDP-mannose <=> GDP-4-dehydro-6-deoxy-D-mannose + H2O (R00888, EC 4.2.1.47). Catalysed by GDPmannose 4,6-dehydratase: AA957_26895.
(2) GDP-4-dehydro-6-deoxy-D-mannose => GDP-L-fucose. GDP-L-fucose + NADP+ <=> GDP-4-dehydro-6-deoxy-D-mannose + NADPH + H+ (R05692, EC 1.1.1.271). Catalysed by GDP-L-fucose synthase: AA957_26900.

[ADP-LDmanHep biosynthesis, sedoheptulose-7P => ADP-LDmanHep (module M00064, partly present)]
(1) Sedoheptulose 7-phosphate <=> D-glycero-beta-D-manno-Heptose 7-phosphate (R05645, EC 5.3.1.28). Catalysed by D-sedoheptulose 7-phosphate isomerase: AA957_09330.
(2) D-glycero-beta-D-manno-Heptose 7-phosphate => D-glycero-beta-D-manno-Heptose 1,7-bisphosphate. ATP + D-glycero-beta-D-manno-Heptose 7-phosphate <=> ADP + D-glycero-beta-D-manno-Heptose 1,7-bisphosphate (R05646, EC 2.7.1.167). Catalysed by D-beta-D-heptose 7-phosphate kinase / D-beta-D-heptose 1-phosphate adenosyltransferase: AA957_11655.
(3) D-glycero-beta-D-manno-Heptose 1,7-bisphosphate => D-glycero-beta-D-manno-Heptose 1-phosphate. D-glycero-beta-D-manno-Heptose 1,7-bisphosphate + H2O <=> D-glycero-beta-D-manno-Heptose 1-phosphate + Orthophosphate (R05647, EC 3.1.3.82). Catalysed by D-glycero-D-manno-heptose 1,7-bisphosphate phosphatase: AA957_14390.
(4) D-glycero-beta-D-manno-Heptose 1-phosphate => ADP-D-glycero-beta-D-manno-heptose. ATP + D-glycero-beta-D-manno-Heptose 1-phosphate <=> Diphosphate + ADP-D-glycero-beta-D-manno-heptose (R05644, EC 2.7.7.70). Catalysed by D-beta-D-heptose 7-phosphate kinase / D-beta-D-heptose 1-phosphate adenosyltransferase: AA957_11655.
(5) ADP-D-glycero-beta-D-manno-heptose => ADP-L-glycero-beta-D-manno-heptose. Reaction R05176. No gene is listed for this step.

[Und-P-alpha-L-Ara4N biosynthesis, UDP-Glc => UDP-L-Ara4FN => Und-P-alpha-L-Ara4N (module M00761, partly present)]
(1) UDP-glucose => UDP-glucuronate. UDP-glucose + H2O + 2 NAD+ <=> UDP-glucuronate + 2 NADH + 2 H+ (R00286, EC 1.1.1.22). Catalysed by UDPglucose 6-dehydrogenase: AA957_26855, AA957_29305.
(2) UDP-glucuronate => UDP-L-Ara4O. UDP-glucuronate + NAD+ <=> UDP-L-Ara4O + CO2 + NADH + H+ (R07658, EC 1.1.1.305). Catalysed by UDP-4-amino-4-deoxy-L-arabinose formyltransferase / UDP-glucuronic acid dehydrogenase (UDP-4-keto-hexauronic acid decarboxylating): AA957_29330.
(3) UDP-L-Ara4O => UDP-L-Ara4N. Reaction R07659. No gene is listed for this step.
(4) UDP-L-Ara4N => UDP-L-Ara4FN. 10-Formyltetrahydrofolate + UDP-L-Ara4N <=> Tetrahydrofolate + UDP-L-Ara4FN (R07660, EC 2.1.2.13). Catalysed by UDP-4-amino-4-deoxy-L-arabinose formyltransferase / UDP-glucuronic acid dehydrogenase (UDP-4-keto-hexauronic acid decarboxylating): AA957_29330.
(5) UDP-L-Ara4FN => Undecaprenyl phosphate alpha-L-Ara4FN. UDP-L-Ara4FN + di-trans,poly-cis-Undecaprenyl phosphate <=> Undecaprenyl phosphate alpha-L-Ara4FN + UDP (R07661, EC 2.4.2.53). Catalysed by undecaprenyl-phosphate 4-deoxy-4-formamido-L-arabinose transferase: AA957_29335.
(6) Undecaprenyl phosphate alpha-L-Ara4FN => Undecaprenyl phosphate alpha-L-Ara4N. Undecaprenyl phosphate alpha-L-Ara4FN + H2O <=> Undecaprenyl phosphate alpha-L-Ara4N + Formate (R07662, EC 3.5.1.-). Catalysed by undecaprenyl phosphate-alpha-L-ara4FN deformylase: AA957_29325.

[GDP-DDmanHep biosynthesis, sedoheptulose-7P => GDP-DDmanHep (module M01028, partly present)]
(1) Sedoheptulose 7-phosphate <=> D-glycero-alpha-D-manno-Heptose 7-phosphate (R09769, EC 5.3.1.28). Catalysed by D-sedoheptulose 7-phosphate isomerase: AA957_09330.
(2) D-glycero-alpha-D-manno-Heptose 7-phosphate => D-glycero-alpha-D-manno-Heptose 1,7-bisphosphate. Reaction R09770. No gene is listed for this step.
(3) D-glycero-alpha-D-manno-Heptose 1,7-bisphosphate => D-glycero-alpha-D-manno-Heptose 1-phosphate. D-glycero-alpha-D-manno-Heptose 1,7-bisphosphate + H2O <=> D-glycero-alpha-D-manno-Heptose 1-phosphate + Orthophosphate (R09771, EC 3.1.3.83). Catalysed by D-glycero-D-manno-heptose 1,7-bisphosphate phosphatase: AA957_14390.
(4) D-glycero-alpha-D-manno-Heptose 1-phosphate => GDP-D-glycero-alpha-D-manno-heptose. Reaction R09772. No gene is listed for this step.

[Further reactions]
  CDP-4-dehydro-6-deoxy-D-glucose => CDP-4-dehydro-3,6-dideoxy-D-glucose. CDP-4-dehydro-3,6-dideoxy-D-glucose + NAD+ + H2O <=> CDP-4-dehydro-6-deoxy-D-glucose + NADH + H+ (R03391, EC 1.17.1.1). Catalysed by CDP-4-dehydro-6-deoxyglucose reductase, E3: AA957_15625.
  CDP-4-dehydro-6-deoxy-D-glucose => CDP-4-dehydro-3,6-dideoxy-D-glucose. CDP-4-dehydro-3,6-dideoxy-D-glucose + NADP+ + H2O <=> CDP-4-dehydro-6-deoxy-D-glucose + NADPH + H+ (R03392, EC 1.17.1.1). Catalysed by CDP-4-dehydro-6-deoxyglucose reductase, E3: AA957_15625.
  UDP-glucose <=> UDP-alpha-D-galactose (R00291, EC 5.1.3.2). Catalysed by UDP-glucose 4-epimerase: AA957_11650, AA957_12955.
  GDP-mannose => GDP-D-mannuronate. GDP-mannose + H2O + 2 NAD+ <=> GDP-D-mannuronate + 2 NADH + 2 H+ (R00880, EC 1.1.1.132). Catalysed by GDP-mannose 6-dehydrogenase: AA957_09045.
  alpha-D-Glucose 6-phosphate <=> D-Fructose 6-phosphate (R13199, EC 5.3.1.9). Catalysed by glucose-6-phosphate isomerase: AA957_18750.
  N-Acetyl-D-glucosamine => N-Acetyl-alpha-D-glucosamine 1-phosphate. N-Acetyl-D-glucosamine + ATP <=> N-Acetyl-alpha-D-glucosamine 1-phosphate + ADP (R08968, EC 2.7.1.162, 2.7.1.-). Catalysed by N-acetylmuramate 1-kinase: AA957_17150.
  D-Fructose => D-Fructose 6-phosphate. ATP + D-Fructose <=> ADP + D-Fructose 6-phosphate (R00760, EC 2.7.1.4). Catalysed by fructokinase: AA957_01560.

[Modules complete in this genome]
  CMP-KDO biosynthesis, ribulose-5P => CMP-KDO (M00063)
  UDP-Glc biosynthesis, Glc => UDP-Glc (M00549)
  dTDP-L-Rha biosynthesis, Glc-1P => dTDP-L-Rha (M00793)
  UDP-L-FucNAc biosynthesis, UDP-GlcNAc => UDP-L-FucNAc (M00923)
  UDP-GlcNAc biosynthesis, prokaryotes, Fru-6P => UDP-GlcNAc (M00909)
  UDP-MurNAc biosynthesis, Fru-6P => UDP-MurNAc (M00995)
  GDP-L-Fuc biosynthesis, GDP-Man => GDP-L-Fuc (M01016)
  UDP-QuiNAc biosynthesis, UDP-GlcNAc => UDP-QuiNAc (M01009)
  UDP-MurNAc biosynthesis, anhMurNAc => UDP-MurNAc (M00996)
  GDP-Man biosynthesis, Fru-6P => GDP-Man (M01000)
